# Homologous recombination - Candidatus Kinetoplastidibacterium crithidiae (ex Angomonas deanei ATCC 30255)
KEGG pathway kci03440
Organism: Candidatus Kinetoplastidibacterium crithidiae (ex Angomonas deanei ATCC 30255) (Prokaryotes > Bacteria > Betaproteobacteria > Kinetoplastidibacterium)
The steps and any description are KEGG's general ones. This genome's genes are matched to them by orthology.
Class: Genetic Information Processing > Replication and repair

Genes
  recJ (CKCE_0322): single-stranded-DNA-specific exonuclease [K07462; EC 3.1.-.-]
  CKCE_0551: single-strand DNA-binding protein [K03111]
  CKCE_0162: DNA repair protein RecO [K03584]
  recR (CKCE_0752): recombination protein RecR [K06187]
  CKCE_0421: recombination protein RecA [K03553]
  polA (CKCE_0209): DNA polymerase I [K02335; EC 2.7.7.7]
  ruvA (CKCE_0071): holliday junction DNA helicase RuvA [K03550]
  ruvB (CKCE_0070): holliday junction DNA helicase RuvB [K03551; EC 5.6.2.4]
  ruvC (CKCE_0072): crossover junction endodeoxyribonuclease RuvC [K01159; EC 3.1.21.10]
  recG (CKCE_0274): ATP-dependent DNA helicase RecG [K03655; EC 5.6.2.4]
  CKCE_0027: DNA polymerase III subunit alpha 1 [K02337; EC 2.7.7.7]
  dnaN (CKCE_0610): DNA polymerase III subunit beta [K02338; EC 2.7.7.7]
  CKCE_0750: DNA polymerase III subunits gamma and tau [K02343; EC 2.7.7.7]
  CKCE_0006: hypothetical protein [K02340; EC 2.7.7.7]
  CKCE_0284: hypothetical protein [K02341; EC 2.7.7.7]
  dnaQ (CKCE_0448): DNA polymerase III subunit epsilon [K02342; EC 2.7.7.7]
  CKCE_0164: hypothetical protein [K02339; EC 2.7.7.7]
  CKCE_0667: primosomal protein N' (replication factor Y) [K04066; EC 5.6.2.4]
  priB (CKCE_0246): primosomal replication protein N [K02686]
